bin24.fa_assembly.RAST.mdl (vicru93/Community-scale-metabolic-modelling-in-AD): Transport, extracellular
Organism: an organism or community that the file does not name
11 reactions and 12 genes.
The model file names no subsystems; reactions are grouped by the subsystem or pathway that their identifiers have in BiGG, VMH, KEGG or MetaCyc, so a group may be only a fragment of its pathway.

1. potassium irreversible transport via proton symporter (rxn05595_c0), EC 2.A.37.-.-
   H+ [extracellular space] + K+ [extracellular space] <-> H+ [cytosol] + K+ [cytosol]
   Genes: (bin24.fa_assembly.RAST.CDS.1519_mRNA and bin24.fa_assembly.RAST.CDS.1519) or (bin24.fa_assembly.RAST.CDS.1518_mRNA and bin24.fa_assembly.RAST.CDS.1518)

2. Proton sodium antiport (rxn05209_c0)
   H+ [cytosol] + Na+ [extracellular space] <-> H+ [extracellular space] + Na+ [cytosol]
   Genes: bin24.fa_assembly.RAST.CDS.1134 and bin24.fa_assembly.RAST.CDS.1134_mRNA

3. Cob(1)alamin transport via ABC system (periplasm) (rxn08192_c0), EC 3.6.3.33
   H2O [cytosol] + ATP [cytosol] + Cbl [extracellular space] -> ADP [cytosol] + Phosphate [cytosol] + H+ [cytosol] + Cbl [cytosol]
   Genes: bin24.fa_assembly.RAST.CDS.72_mRNA and bin24.fa_assembly.RAST.CDS.72

4. glycine transport in via sodium symport (periplasm) (rxn08661_c0)
   Glycine [extracellular space] + Na+ [extracellular space] <-> Glycine [cytosol] + Na+ [cytosol]
   Genes: bin24.fa_assembly.RAST.CDS.1328 and bin24.fa_assembly.RAST.CDS.107 and bin24.fa_assembly.RAST.CDS.107_mRNA and bin24.fa_assembly.RAST.CDS.1328_mRNA

5. pyruvate reversible transport via proton symport (rxn05469_c0)
   Pyruvate [extracellular space] + H+ [extracellular space] <-> Pyruvate [cytosol] + H+ [cytosol]

6. acetate reversible transport via proton symport (rxn05488_c0), EC 2.A.1.13.-
   Acetate [extracellular space] + H+ [extracellular space] <-> Acetate [cytosol] + H+ [cytosol]

7. Methanol diffusion (rxn10570_c0)
   Methanol [extracellular space] <-> Methanol [cytosol]

8. sulfite transport via diffusion (extracellular to periplasm) (rxn09260_c0)
   Sulfite [cytosol] <-> Sulfite [extracellular space]

9. S-adenosylmethionine permease SAM3 (rxn09696_c0)
   S-Adenosyl-L-methionine [extracellular space] + H+ [extracellular space] -> S-Adenosyl-L-methionine [cytosol] + H+ [cytosol]

10. Thiamine transporter (rxn09657_c0)
   H+ [extracellular space] + Thiamin [extracellular space] -> Thiamin [cytosol] + H+ [cytosol]

11. NADP transporter (rxn13360_c0)
   NADP [extracellular space] -> NADP [cytosol]